# Fatty acid metabolism - Pseudomonas wayambapalatensis
KEGG pathway pwy01212
Organism: Pseudomonas wayambapalatensis (Prokaryotes > Bacteria > other Gammaproteobacteria > Pseudomonas)
Projected from a reference pathway through KEGG orthologs, so not all of it need apply to this organism.
Class: Pathway map

Fatty acid biosynthesis, elongation (module M00083, complete in this genome)
1) Acetyl-[acyl-carrier protein] + Malonyl-[acyl-carrier protein] => Acetoacetyl-[acp]. Acetyl-[acyl-carrier protein] + Malonyl-[acyl-carrier protein] <=> Acetoacetyl-[acp] + CO2 + Acyl-carrier protein (R04355, EC 2.3.1.179, 2.3.1.41). Catalysed by 3-oxoacyl-[acyl-carrier-protein] synthase I: fabB (HU734_009405); 3-oxoacyl-[acyl-carrier-protein] synthase II: fabF (HU734_018205).
2) Acetoacetyl-[acp] => (3R)-3-Hydroxybutanoyl-[acyl-carrier protein]. (3R)-3-Hydroxybutanoyl-[acyl-carrier protein] + NADP+ <=> Acetoacetyl-[acp] + NADPH + H+ (R04533, EC 1.1.1.100). Catalysed by 3-oxoacyl-[acyl-carrier protein] reductase: HU734_004115, HU734_008065, fabG (HU734_018215), HU734_018990.
3) (3R)-3-Hydroxybutanoyl-[acyl-carrier protein] => But-2-enoyl-[acyl-carrier protein]. (3R)-3-Hydroxybutanoyl-[acyl-carrier protein] <=> But-2-enoyl-[acyl-carrier protein] + H2O (R04428, EC 4.2.1.59). Catalysed by 3-hydroxyacyl-[acyl-carrier protein] dehydratase / trans-2-decenoyl-[acyl-carrier protein] isomerase: fabA (HU734_009410); 3-hydroxyacyl-[acyl-carrier-protein] dehydratase: fabZ (HU734_006465).
4) But-2-enoyl-[acyl-carrier protein] => Butyryl-[acp]. Butyryl-[acp] + NAD+ <=> But-2-enoyl-[acyl-carrier protein] + NADH + H+ (R04429, EC 1.3.1.9). Catalysed by enoyl-[acyl-carrier protein] reductase / trans-2-enoyl-CoA reductase (NAD+): HU734_021385.
5) Butyryl-[acp] + Malonyl-[acyl-carrier protein] => 3-Oxohexanoyl-[acp]. Butyryl-[acp] + Malonyl-[acyl-carrier protein] <=> 3-Oxohexanoyl-[acp] + CO2 + Acyl-carrier protein (R04952, EC 2.3.1.179, 2.3.1.41). Catalysed by 3-oxoacyl-[acyl-carrier-protein] synthase I: fabB; 3-oxoacyl-[acyl-carrier-protein] synthase II: fabF.
6) 3-Oxohexanoyl-[acp] => (3R)-3-Hydroxyhexanoyl-[acyl-carrier protein]. (3R)-3-Hydroxyhexanoyl-[acyl-carrier protein] + NADP+ <=> 3-Oxohexanoyl-[acp] + NADPH + H+ (R04953, EC 1.1.1.100). Catalysed by 3-oxoacyl-[acyl-carrier protein] reductase: HU734_004115, HU734_008065, fabG, HU734_018990.
7) (3R)-3-Hydroxyhexanoyl-[acyl-carrier protein] => trans-Hex-2-enoyl-[acp]. (3R)-3-Hydroxyhexanoyl-[acyl-carrier protein] <=> trans-Hex-2-enoyl-[acp] + H2O (R04954, EC 4.2.1.59). Catalysed by 3-hydroxyacyl-[acyl-carrier protein] dehydratase / trans-2-decenoyl-[acyl-carrier protein] isomerase: fabA; 3-hydroxyacyl-[acyl-carrier-protein] dehydratase: fabZ.
8) trans-Hex-2-enoyl-[acp] => Hexanoyl-[acp]. Hexanoyl-[acp] + NAD+ <=> trans-Hex-2-enoyl-[acp] + NADH + H+ (R04955, EC 1.3.1.9). Catalysed by enoyl-[acyl-carrier protein] reductase / trans-2-enoyl-CoA reductase (NAD+): HU734_021385.
9) Hexanoyl-[acp] + Malonyl-[acyl-carrier protein] => 3-Oxooctanoyl-[acp]. Hexanoyl-[acp] + Malonyl-[acyl-carrier protein] <=> 3-Oxooctanoyl-[acp] + CO2 + Acyl-carrier protein (R04957, EC 2.3.1.179, 2.3.1.41). Catalysed by 3-oxoacyl-[acyl-carrier-protein] synthase I: fabB; 3-oxoacyl-[acyl-carrier-protein] synthase II: fabF.
10) 3-Oxooctanoyl-[acp] => (3R)-3-Hydroxyoctanoyl-[acyl-carrier protein]. (3R)-3-Hydroxyoctanoyl-[acyl-carrier protein] + NADP+ <=> 3-Oxooctanoyl-[acp] + NADPH + H+ (R04536, EC 1.1.1.100). Catalysed by 3-oxoacyl-[acyl-carrier protein] reductase: HU734_004115, HU734_008065, fabG, HU734_018990.
11) (3R)-3-Hydroxyoctanoyl-[acyl-carrier protein] => trans-Oct-2-enoyl-[acp]. (3R)-3-Hydroxyoctanoyl-[acyl-carrier protein] <=> trans-Oct-2-enoyl-[acp] + H2O (R04537, EC 4.2.1.59). Catalysed by 3-hydroxyacyl-[acyl-carrier protein] dehydratase / trans-2-decenoyl-[acyl-carrier protein] isomerase: fabA; 3-hydroxyacyl-[acyl-carrier-protein] dehydratase: fabZ.
12) trans-Oct-2-enoyl-[acp] => Octanoyl-[acp]. Octanoyl-[acp] + NAD+ <=> trans-Oct-2-enoyl-[acp] + NADH + H+ (R04958, EC 1.3.1.9). Catalysed by enoyl-[acyl-carrier protein] reductase / trans-2-enoyl-CoA reductase (NAD+): HU734_021385.
13) Octanoyl-[acp] + Malonyl-[acyl-carrier protein] => 3-Oxodecanoyl-[acp]. Octanoyl-[acp] + Malonyl-[acyl-carrier protein] <=> 3-Oxodecanoyl-[acp] + CO2 + Acyl-carrier protein (R04960, EC 2.3.1.179, 2.3.1.41). Catalysed by 3-oxoacyl-[acyl-carrier-protein] synthase I: fabB; 3-oxoacyl-[acyl-carrier-protein] synthase II: fabF.
14) 3-Oxodecanoyl-[acp] => (3R)-3-Hydroxydecanoyl-[acyl-carrier protein]. (3R)-3-Hydroxydecanoyl-[acyl-carrier protein] + NADP+ <=> 3-Oxodecanoyl-[acp] + NADPH (R04534, EC 1.1.1.100). Catalysed by 3-oxoacyl-[acyl-carrier protein] reductase: HU734_004115, HU734_008065, fabG, HU734_018990.
15) (3R)-3-Hydroxydecanoyl-[acyl-carrier protein] => trans-Dec-2-enoyl-[acp]. (3R)-3-Hydroxydecanoyl-[acyl-carrier protein] <=> trans-Dec-2-enoyl-[acp] + H2O (R04535, EC 4.2.1.59). Catalysed by 3-hydroxyacyl-[acyl-carrier protein] dehydratase / trans-2-decenoyl-[acyl-carrier protein] isomerase: fabA; 3-hydroxyacyl-[acyl-carrier-protein] dehydratase: fabZ.
16) trans-Dec-2-enoyl-[acp] => Decanoyl-[acp]. Decanoyl-[acp] + NAD+ <=> trans-Dec-2-enoyl-[acp] + NADH + H+ (R04961, EC 1.3.1.9). Catalysed by enoyl-[acyl-carrier protein] reductase / trans-2-enoyl-CoA reductase (NAD+): HU734_021385.
17) Decanoyl-[acp] + Malonyl-[acyl-carrier protein] => 3-Oxododecanoyl-[acp]. Decanoyl-[acp] + Malonyl-[acyl-carrier protein] <=> 3-Oxododecanoyl-[acp] + CO2 + Acyl-carrier protein (R04963, EC 2.3.1.179, 2.3.1.41). Catalysed by 3-oxoacyl-[acyl-carrier-protein] synthase I: fabB; 3-oxoacyl-[acyl-carrier-protein] synthase II: fabF.
18) 3-Oxododecanoyl-[acp] => (3R)-3-Hydroxydodecanoyl-[acyl-carrier protein]. (3R)-3-Hydroxydodecanoyl-[acyl-carrier protein] + NADP+ <=> 3-Oxododecanoyl-[acp] + NADPH + H+ (R04964, EC 1.1.1.100). Catalysed by 3-oxoacyl-[acyl-carrier protein] reductase: HU734_004115, HU734_008065, fabG, HU734_018990.
19) (3R)-3-Hydroxydodecanoyl-[acyl-carrier protein] => trans-Dodec-2-enoyl-[acp]. (3R)-3-Hydroxydodecanoyl-[acyl-carrier protein] <=> trans-Dodec-2-enoyl-[acp] + H2O (R04965, EC 4.2.1.59). Catalysed by 3-hydroxyacyl-[acyl-carrier protein] dehydratase / trans-2-decenoyl-[acyl-carrier protein] isomerase: fabA; 3-hydroxyacyl-[acyl-carrier-protein] dehydratase: fabZ.
20) trans-Dodec-2-enoyl-[acp] => Dodecanoyl-[acyl-carrier protein]. Dodecanoyl-[acyl-carrier protein] + NAD+ <=> trans-Dodec-2-enoyl-[acp] + NADH + H+ (R04724, EC 1.3.1.9). Catalysed by enoyl-[acyl-carrier protein] reductase / trans-2-enoyl-CoA reductase (NAD+): HU734_021385.
21) Dodecanoyl-[acyl-carrier protein] + Malonyl-[acyl-carrier protein] => 3-Oxotetradecanoyl-[acp]. Dodecanoyl-[acyl-carrier protein] + Malonyl-[acyl-carrier protein] <=> 3-Oxotetradecanoyl-[acp] + CO2 + Acyl-carrier protein (R04726, EC 2.3.1.179, 2.3.1.41). Catalysed by 3-oxoacyl-[acyl-carrier-protein] synthase I: fabB; 3-oxoacyl-[acyl-carrier-protein] synthase II: fabF.
22) 3-Oxotetradecanoyl-[acp] => (3R)-3-Hydroxytetradecanoyl-[acyl-carrier protein]. (3R)-3-Hydroxytetradecanoyl-[acyl-carrier protein] + NADP+ <=> 3-Oxotetradecanoyl-[acp] + NADPH + H+ (R04566, EC 1.1.1.100). Catalysed by 3-oxoacyl-[acyl-carrier protein] reductase: HU734_004115, HU734_008065, fabG, HU734_018990.
23) (3R)-3-Hydroxytetradecanoyl-[acyl-carrier protein] => trans-Tetradec-2-enoyl-[acp]. (3R)-3-Hydroxytetradecanoyl-[acyl-carrier protein] <=> trans-Tetradec-2-enoyl-[acp] + H2O (R04568, EC 4.2.1.59). Catalysed by 3-hydroxyacyl-[acyl-carrier protein] dehydratase / trans-2-decenoyl-[acyl-carrier protein] isomerase: fabA; 3-hydroxyacyl-[acyl-carrier-protein] dehydratase: fabZ.
24) trans-Tetradec-2-enoyl-[acp] => Tetradecanoyl-[acp]. Tetradecanoyl-[acp] + NAD+ <=> trans-Tetradec-2-enoyl-[acp] + NADH + H+ (R04966, EC 1.3.1.9). Catalysed by enoyl-[acyl-carrier protein] reductase / trans-2-enoyl-CoA reductase (NAD+): HU734_021385.
25) Tetradecanoyl-[acp] + Malonyl-[acyl-carrier protein] => 3-Oxohexadecanoyl-[acp]. Tetradecanoyl-[acp] + Malonyl-[acyl-carrier protein] <=> 3-Oxohexadecanoyl-[acp] + CO2 + Acyl-carrier protein (R04968, EC 2.3.1.179, 2.3.1.41). Catalysed by 3-oxoacyl-[acyl-carrier-protein] synthase I: fabB; 3-oxoacyl-[acyl-carrier-protein] synthase II: fabF.
26) 3-Oxohexadecanoyl-[acp] => (3R)-3-Hydroxypalmitoyl-[acyl-carrier protein]. (3R)-3-Hydroxypalmitoyl-[acyl-carrier protein] + NADP+ <=> 3-Oxohexadecanoyl-[acp] + NADPH + H+ (R04543, EC 1.1.1.100). Catalysed by 3-oxoacyl-[acyl-carrier protein] reductase: HU734_004115, HU734_008065, fabG, HU734_018990.
27) (3R)-3-Hydroxypalmitoyl-[acyl-carrier protein] => trans-Hexadec-2-enoyl-[acp]. (3R)-3-Hydroxypalmitoyl-[acyl-carrier protein] <=> trans-Hexadec-2-enoyl-[acp] + H2O (R04544, EC 4.2.1.59). Catalysed by 3-hydroxyacyl-[acyl-carrier protein] dehydratase / trans-2-decenoyl-[acyl-carrier protein] isomerase: fabA; 3-hydroxyacyl-[acyl-carrier-protein] dehydratase: fabZ.
28) trans-Hexadec-2-enoyl-[acp] => Hexadecanoyl-[acp]. Hexadecanoyl-[acp] + NAD+ <=> trans-Hexadec-2-enoyl-[acp] + NADH + H+ (R04969, EC 1.3.1.9). Catalysed by enoyl-[acyl-carrier protein] reductase / trans-2-enoyl-CoA reductase (NAD+): HU734_021385.

beta-Oxidation (module M00087, complete in this genome)
1) Palmitoyl-CoA => trans-Hexadec-2-enoyl-CoA. Palmitoyl-CoA + FAD <=> trans-Hexadec-2-enoyl-CoA + FADH2 (R01279, EC 1.3.8.7, 1.3.99.-). Catalysed by acyl-CoA dehydrogenase: HU734_004490, HU734_012900, HU734_013890, HU734_015275; acyl-CoA dehydrogenase: HU734_018325.
2) trans-Hexadec-2-enoyl-CoA <=> (S)-3-Hydroxyhexadecanoyl-CoA. (S)-3-Hydroxyhexadecanoyl-CoA <=> trans-Hexadec-2-enoyl-CoA + H2O (R04738, EC 4.2.1.17). Catalysed by enoyl-CoA hydratase: HU734_009640, HU734_013980; 3-hydroxyacyl-CoA dehydrogenase / enoyl-CoA hydratase / 3-hydroxybutyryl-CoA epimerase / enoyl-CoA isomerase: fadB (HU734_009000).
3) (S)-3-Hydroxyhexadecanoyl-CoA <=> 3-Oxopalmitoyl-CoA. (S)-3-Hydroxyhexadecanoyl-CoA + NAD+ <=> 3-Oxopalmitoyl-CoA + NADH + H+ (R04737, EC 1.1.1.35). Catalysed by 3-hydroxyacyl-CoA dehydrogenase / enoyl-CoA hydratase / 3-hydroxybutyryl-CoA epimerase / enoyl-CoA isomerase: fadB.
4) 3-Oxopalmitoyl-CoA <=> Tetradecanoyl-CoA + Acetyl-CoA. Tetradecanoyl-CoA + Acetyl-CoA <=> CoA + 3-Oxopalmitoyl-CoA (R03991, EC 2.3.1.16). Catalysed by acetyl-CoA acyltransferase: fadA (HU734_009005).
5) Tetradecanoyl-CoA => trans-Tetradec-2-enoyl-CoA. Tetradecanoyl-CoA + FAD <=> trans-Tetradec-2-enoyl-CoA + FADH2 (R03990, EC 1.3.8.7, 1.3.99.-). Catalysed by acyl-CoA dehydrogenase: HU734_004490, HU734_012900, HU734_013890, HU734_015275; acyl-CoA dehydrogenase: HU734_018325.
6) trans-Tetradec-2-enoyl-CoA <=> (S)-3-Hydroxytetradecanoyl-CoA. (S)-3-Hydroxytetradecanoyl-CoA <=> trans-Tetradec-2-enoyl-CoA + H2O (R04740, EC 4.2.1.17). Catalysed by enoyl-CoA hydratase: HU734_009640, HU734_013980; 3-hydroxyacyl-CoA dehydrogenase / enoyl-CoA hydratase / 3-hydroxybutyryl-CoA epimerase / enoyl-CoA isomerase: fadB.
7) (S)-3-Hydroxytetradecanoyl-CoA <=> 3-Oxotetradecanoyl-CoA. (S)-3-Hydroxytetradecanoyl-CoA + NAD+ <=> 3-Oxotetradecanoyl-CoA + NADH (R04739, EC 1.1.1.35). Catalysed by 3-hydroxyacyl-CoA dehydrogenase / enoyl-CoA hydratase / 3-hydroxybutyryl-CoA epimerase / enoyl-CoA isomerase: fadB.
8) 3-Oxotetradecanoyl-CoA <=> Lauroyl-CoA + Acetyl-CoA. Lauroyl-CoA + Acetyl-CoA <=> CoA + 3-Oxotetradecanoyl-CoA (R03858, EC 2.3.1.16). Catalysed by acetyl-CoA acyltransferase: fadA.
9) Lauroyl-CoA => 2-trans-Dodecenoyl-CoA. Lauroyl-CoA + FAD <=> 2-trans-Dodecenoyl-CoA + FADH2 (R03857, EC 1.3.8.7, 1.3.99.-). Catalysed by acyl-CoA dehydrogenase: HU734_004490, HU734_012900, HU734_013890, HU734_015275; acyl-CoA dehydrogenase: HU734_018325.
10) 2-trans-Dodecenoyl-CoA <=> (S)-3-Hydroxydodecanoyl-CoA. (S)-3-Hydroxydodecanoyl-CoA <=> 2-trans-Dodecenoyl-CoA + H2O (R04170, EC 4.2.1.17). Catalysed by enoyl-CoA hydratase: HU734_009640, HU734_013980; 3-hydroxyacyl-CoA dehydrogenase / enoyl-CoA hydratase / 3-hydroxybutyryl-CoA epimerase / enoyl-CoA isomerase: fadB.
11) (S)-3-Hydroxydodecanoyl-CoA <=> 3-Oxododecanoyl-CoA. (S)-3-Hydroxydodecanoyl-CoA + NAD+ <=> 3-Oxododecanoyl-CoA + NADH + H+ (R04741, EC 1.1.1.35). Catalysed by 3-hydroxyacyl-CoA dehydrogenase / enoyl-CoA hydratase / 3-hydroxybutyryl-CoA epimerase / enoyl-CoA isomerase: fadB.
12) 3-Oxododecanoyl-CoA <=> Decanoyl-CoA + Acetyl-CoA. Decanoyl-CoA + Acetyl-CoA <=> CoA + 3-Oxododecanoyl-CoA (R04742, EC 2.3.1.16). Catalysed by acetyl-CoA acyltransferase: fadA.
13) Decanoyl-CoA => trans-Dec-2-enoyl-CoA. Decanoyl-CoA + FAD <=> trans-Dec-2-enoyl-CoA + FADH2 (R04754, EC 1.3.8.7, 1.3.99.-). Catalysed by acyl-CoA dehydrogenase: HU734_004490, HU734_012900, HU734_013890, HU734_015275; acyl-CoA dehydrogenase: HU734_018325.
14) trans-Dec-2-enoyl-CoA <=> (S)-Hydroxydecanoyl-CoA. (S)-Hydroxydecanoyl-CoA <=> trans-Dec-2-enoyl-CoA + H2O (R04744, EC 4.2.1.17). Catalysed by enoyl-CoA hydratase: HU734_009640, HU734_013980; 3-hydroxyacyl-CoA dehydrogenase / enoyl-CoA hydratase / 3-hydroxybutyryl-CoA epimerase / enoyl-CoA isomerase: fadB.
15) (S)-Hydroxydecanoyl-CoA <=> 3-Oxodecanoyl-CoA. Reaction R04743. No gene is listed for this step.
16) 3-Oxodecanoyl-CoA <=> Octanoyl-CoA + Acetyl-CoA. Octanoyl-CoA + Acetyl-CoA <=> CoA + 3-Oxodecanoyl-CoA (R03778, EC 2.3.1.16). Catalysed by acetyl-CoA acyltransferase: fadA.
17) Octanoyl-CoA => trans-Oct-2-enoyl-CoA. Octanoyl-CoA + FAD <=> trans-Oct-2-enoyl-CoA + FADH2 (R03777, EC 1.3.8.7, 1.3.99.-). Catalysed by acyl-CoA dehydrogenase: HU734_004490, HU734_012900, HU734_013890, HU734_015275; acyl-CoA dehydrogenase: HU734_018325.
18) trans-Oct-2-enoyl-CoA <=> (S)-3-Hydroxyoctanoyl-CoA. (S)-3-Hydroxyoctanoyl-CoA <=> trans-Oct-2-enoyl-CoA + H2O (R04746, EC 4.2.1.17). Catalysed by enoyl-CoA hydratase: HU734_009640, HU734_013980; 3-hydroxyacyl-CoA dehydrogenase / enoyl-CoA hydratase / 3-hydroxybutyryl-CoA epimerase / enoyl-CoA isomerase: fadB.
19) (S)-3-Hydroxyoctanoyl-CoA <=> 3-Oxooctanoyl-CoA. (S)-3-Hydroxyoctanoyl-CoA + NAD+ <=> 3-Oxooctanoyl-CoA + NADH + H+ (R04745, EC 1.1.1.35). Catalysed by 3-hydroxyacyl-CoA dehydrogenase / enoyl-CoA hydratase / 3-hydroxybutyryl-CoA epimerase / enoyl-CoA isomerase: fadB.
20) 3-Oxooctanoyl-CoA <=> Hexanoyl-CoA + Acetyl-CoA. Hexanoyl-CoA + Acetyl-CoA <=> CoA + 3-Oxooctanoyl-CoA (R04747, EC 2.3.1.16). Catalysed by acetyl-CoA acyltransferase: fadA.
21) Hexanoyl-CoA => trans-Hex-2-enoyl-CoA. Hexanoyl-CoA + FAD <=> trans-Hex-2-enoyl-CoA + FADH2 (R04751, EC 1.3.8.1, 1.3.8.7, 1.3.99.-). Catalysed by butyryl-CoA dehydrogenase: HU734_009635; acyl-CoA dehydrogenase: HU734_004490, HU734_012900, HU734_013890, HU734_015275; acyl-CoA dehydrogenase: HU734_018325.
22) trans-Hex-2-enoyl-CoA <=> (S)-Hydroxyhexanoyl-CoA. (S)-Hydroxyhexanoyl-CoA <=> trans-Hex-2-enoyl-CoA + H2O (R04749, EC 4.2.1.17). Catalysed by enoyl-CoA hydratase: HU734_009640, HU734_013980; 3-hydroxyacyl-CoA dehydrogenase / enoyl-CoA hydratase / 3-hydroxybutyryl-CoA epimerase / enoyl-CoA isomerase: fadB.
23) (S)-Hydroxyhexanoyl-CoA <=> 3-Oxohexanoyl-CoA. (S)-Hydroxyhexanoyl-CoA + NAD+ <=> 3-Oxohexanoyl-CoA + NADH + H+ (R04748, EC 1.1.1.35). Catalysed by 3-hydroxyacyl-CoA dehydrogenase / enoyl-CoA hydratase / 3-hydroxybutyryl-CoA epimerase / enoyl-CoA isomerase: fadB.
24) 3-Oxohexanoyl-CoA <=> Butanoyl-CoA + Acetyl-CoA. Acetyl-CoA + Butanoyl-CoA <=> CoA + 3-Oxohexanoyl-CoA (R01177, EC 2.3.1.16, 2.3.1.9). Catalysed by acetyl-CoA C-acetyltransferase: HU734_004120, HU734_009630, HU734_012675, HU734_021415; acetyl-CoA acyltransferase: fadA.
25) Butanoyl-CoA <=> Crotonoyl-CoA. Butanoyl-CoA + FAD <=> FADH2 + Crotonoyl-CoA (R01175, EC 1.3.8.1, 1.3.8.7, 1.3.99.-). Catalysed by butyryl-CoA dehydrogenase: HU734_009635; acyl-CoA dehydrogenase: HU734_004490, HU734_012900, HU734_013890, HU734_015275; acyl-CoA dehydrogenase: HU734_018325.
26) Crotonoyl-CoA <=> (S)-3-Hydroxybutanoyl-CoA. (S)-3-Hydroxybutanoyl-CoA <=> Crotonoyl-CoA + H2O (R03026, EC 4.2.1.17). Catalysed by enoyl-CoA hydratase: HU734_009640, HU734_013980; 3-hydroxyacyl-CoA dehydrogenase / enoyl-CoA hydratase / 3-hydroxybutyryl-CoA epimerase / enoyl-CoA isomerase: fadB.
27) (S)-3-Hydroxybutanoyl-CoA <=> Acetoacetyl-CoA. (S)-3-Hydroxybutanoyl-CoA + NAD+ <=> Acetoacetyl-CoA + NADH + H+ (R01975, EC 1.1.1.35). Catalysed by 3-hydroxyacyl-CoA dehydrogenase / enoyl-CoA hydratase / 3-hydroxybutyryl-CoA epimerase / enoyl-CoA isomerase: fadB.
28) Acetoacetyl-CoA <=> Acetyl-CoA. 2 Acetyl-CoA <=> CoA + Acetoacetyl-CoA (R00238, EC 2.3.1.16, 2.3.1.9). Catalysed by acetyl-CoA C-acetyltransferase: HU734_004120, HU734_009630, HU734_012675, HU734_021415; acetyl-CoA acyltransferase: fadA.

Fatty acid biosynthesis, initiation (module M00082, complete in this genome)
1) Acetyl-CoA => Malonyl-CoA. ATP + Acetyl-CoA + HCO3- <=> ADP + Orthophosphate + Malonyl-CoA (R00742, EC 6.4.1.2). Catalysed by acetyl-CoA carboxylase, biotin carboxylase subunit: accC (HU734_003935); acetyl-CoA carboxylase carboxyl transferase subunit alpha: accA (HU734_006490); acetyl-CoA carboxylase carboxyl transferase subunit beta: accD (HU734_018015); acetyl-CoA carboxylase biotin carboxyl carrier protein: accB (HU734_003940).
2) Malonyl-CoA => Malonyl-[acyl-carrier protein]. Malonyl-CoA + Acyl-carrier protein <=> CoA + Malonyl-[acyl-carrier protein] (R01626, EC 2.3.1.39). Catalysed by [acyl-carrier-protein] S-malonyltransferase: fabD (HU734_018220).
3) From the substrate of step 1: Acetyl-CoA => Acetyl-[acyl-carrier protein]. Reaction R01624. No gene is listed for this step.
4) Acetyl-[acyl-carrier protein] + Malonyl-[acyl-carrier protein] => Acetoacetyl-[acp]. Reaction R04355 (fabB, fabF), as in step 1 of module M00083.
  Alternative to steps 3-4: Acetyl-CoA + Malonyl-[acyl-carrier protein] => Acetoacetyl-[acp]. Acetyl-CoA + Malonyl-[acyl-carrier protein] <=> Acetoacetyl-[acp] + CoA + CO2 (R10707, EC 2.3.1.180). Catalysed by 3-oxoacyl-[acyl-carrier-protein] synthase III: HU734_008485.

Further reactions
  Hexadecanoic acid => Palmitoyl-CoA. ATP + Hexadecanoic acid + CoA <=> AMP + Palmitoyl-CoA + Diphosphate (R01280, EC 6.2.1.3). Catalysed by long-chain-fatty-acid---CoA ligase: HU734_012395, fadD1 (HU734_018705), fadD2 (HU734_018710).
  Hexadecanoyl-[acp] => 3-Oxostearoyl-[acp]. Hexadecanoyl-[acp] + Malonyl-[acyl-carrier protein] <=> 3-Oxostearoyl-[acp] + Acyl-carrier protein + CO2 (R07762, EC 2.3.1.179, 2.3.1.41). Catalysed by 3-oxoacyl-[acyl-carrier-protein] synthase I: fabB; 3-oxoacyl-[acyl-carrier-protein] synthase II: fabF.
  3-Oxostearoyl-[acp] => (3R)-3-Hydroxyoctadecanoyl-[acyl-carrier protein]. 3-Oxostearoyl-[acp] + NADPH + H+ <=> (3R)-3-Hydroxyoctadecanoyl-[acyl-carrier protein] + NADP+ (R07763, EC 1.1.1.100). Catalysed by 3-oxoacyl-[acyl-carrier protein] reductase: HU734_004115, HU734_008065, fabG, HU734_018990.
  (3R)-3-Hydroxyoctadecanoyl-[acyl-carrier protein] => (2E)-Octadecenoyl-[acp]. (3R)-3-Hydroxyoctadecanoyl-[acyl-carrier protein] <=> (2E)-Octadecenoyl-[acp] + H2O (R07764, EC 2.3.1.-, 4.2.1.-). Catalysed by 3-hydroxyacyl-[acyl-carrier-protein] dehydratase: fabZ.

Modules complete in this genome
  beta-Oxidation, acyl-CoA synthesis (M00086)
  Fatty acid biosynthesis, initiation (M00082)
  Fatty acid biosynthesis, elongation (M00083)
  beta-Oxidation (M00087)
